A KEGG organism pathway
Organism: Azospirillum sp. TSH58 (Prokaryotes > Bacteria > Alphaproteobacteria > Azospirillum)
Derived from the reference map by orthology, which does not show that the pathway is active here.
Only part of this genome's gene assignments is listed here.

## Reaction sequence 1 (genes listed for only part of it)
Step 1: D-Glyceraldehyde 3-phosphate + Pyruvate <=> 1-Deoxy-D-xylulose 5-phosphate. Pyruvate + D-Glyceraldehyde 3-phosphate <=> 1-Deoxy-D-xylulose 5-phosphate + CO2 (R05636, EC 2.2.1.7). Catalysed by 1-deoxy-D-xylulose-5-phosphate synthase: TSH58p_23855.
Step 2: 1-Deoxy-D-xylulose 5-phosphate => 2-C-Methyl-D-erythritol 4-phosphate. 2-C-Methyl-D-erythritol 4-phosphate + NADP+ <=> 1-Deoxy-D-xylulose 5-phosphate + NADPH + H+ (R05688, EC 1.1.1.267). Catalysed by 1-deoxy-D-xylulose-5-phosphate reductoisomerase: TSH58p_05740.
Step 3: 2-C-Methyl-D-erythritol 4-phosphate => 4-(Cytidine 5'-diphospho)-2-C-methyl-D-erythritol. 2-C-Methyl-D-erythritol 4-phosphate + CTP <=> 4-(Cytidine 5'-diphospho)-2-C-methyl-D-erythritol + Diphosphate (R05633, EC 2.7.7.60). Catalysed by 2-C-methyl-D-erythritol 4-phosphate cytidylyltransferase / 2-C-methyl-D-erythritol 2,4-cyclodiphosphate synthase: ispDF (TSH58p_29910).
Step 4: 4-(Cytidine 5'-diphospho)-2-C-methyl-D-erythritol => 2-Phospho-4-(cytidine 5'-diphospho)-2-C-methyl-D-erythritol. 4-(Cytidine 5'-diphospho)-2-C-methyl-D-erythritol + ATP <=> 2-Phospho-4-(cytidine 5'-diphospho)-2-C-methyl-D-erythritol + ADP (R05634, EC 2.7.1.148). Catalysed by 4-diphosphocytidyl-2-C-methyl-D-erythritol kinase: TSH58p_27135.
Step 5: 2-Phospho-4-(cytidine 5'-diphospho)-2-C-methyl-D-erythritol => 2-C-Methyl-D-erythritol 2,4-cyclodiphosphate. 2-Phospho-4-(cytidine 5'-diphospho)-2-C-methyl-D-erythritol <=> 2-C-Methyl-D-erythritol 2,4-cyclodiphosphate + CMP (R05637, EC 4.6.1.12). Catalysed by 2-C-methyl-D-erythritol 4-phosphate cytidylyltransferase / 2-C-methyl-D-erythritol 2,4-cyclodiphosphate synthase: ispDF.
Step 6: 2-C-Methyl-D-erythritol 2,4-cyclodiphosphate => 1-Hydroxy-2-methyl-2-butenyl 4-diphosphate. 2-C-Methyl-D-erythritol 2,4-cyclodiphosphate + 2 Reduced ferredoxin <=> 1-Hydroxy-2-methyl-2-butenyl 4-diphosphate + H2O + 2 Oxidized ferredoxin (R08689, EC 1.17.7.1). Catalysed by (E)-4-hydroxy-3-methylbut-2-enyl-diphosphate synthase: TSH58p_25920. Alternatively: 1-Hydroxy-2-methyl-2-butenyl 4-diphosphate + H2O + Oxidized flavodoxin <=> 2-C-Methyl-D-erythritol 2,4-cyclodiphosphate + Reduced flavodoxin (R10859, EC 1.17.7.3). Catalysed by (E)-4-hydroxy-3-methylbut-2-enyl-diphosphate synthase: TSH58p_25920.
Step 7: 1-Hydroxy-2-methyl-2-butenyl 4-diphosphate => Isopentenyl diphosphate. 1-Hydroxy-2-methyl-2-butenyl 4-diphosphate + 2 Reduced ferredoxin + 2 H+ <=> Isopentenyl diphosphate + 2 Oxidized ferredoxin + H2O (R05884, EC 1.17.7.4). Catalysed by 4-hydroxy-3-methylbut-2-en-1-yl diphosphate reductase: TSH58p_16130.
Step 8: Isopentenyl diphosphate <=> Dimethylallyl diphosphate. Reaction R01123.

## Reaction sequence 2 (genes listed for only part of it)
Step 1: Dimethylallyl diphosphate + Isopentenyl diphosphate => Geranyl diphosphate. Dimethylallyl diphosphate + Isopentenyl diphosphate <=> Diphosphate + Geranyl diphosphate (R01658, EC 2.5.1.1). Catalysed by farnesyl diphosphate synthase: TSH58p_23860.
Step 2: Geranyl diphosphate + Isopentenyl diphosphate => trans,trans-Farnesyl diphosphate. Geranyl diphosphate + Isopentenyl diphosphate <=> Diphosphate + trans,trans-Farnesyl diphosphate (R02003, EC 2.5.1.10). Catalysed by farnesyl diphosphate synthase: TSH58p_23860.
Step 3: trans,trans-Farnesyl diphosphate + Isopentenyl diphosphate => Geranylgeranyl diphosphate. Reaction R02061.

## Further reactions
  Acetyl-CoA <=> Acetoacetyl-CoA. 2 Acetyl-CoA <=> CoA + Acetoacetyl-CoA (R00238, EC 2.3.1.9). Catalysed by acetyl-CoA C-acetyltransferase: TSH58p_00455, TSH58p_01025, TSH58p_20405, TSH58p_30215.
  trans-Anhydromevalonate 5-phosphate => Isopentenyl phosphate. trans-Anhydromevalonate 5-phosphate <=> Isopentenyl phosphate + CO2 (R12895, EC 4.1.1.126). Catalysed by flavin prenyltransferase: TSH58p_06875.
  1-Hydroxy-2-methyl-2-butenyl 4-diphosphate => Dimethylallyl diphosphate. Dimethylallyl diphosphate + 2 Oxidized ferredoxin + H2O <=> 1-Hydroxy-2-methyl-2-butenyl 4-diphosphate + 2 Reduced ferredoxin + 2 H+ (R08210, EC 1.17.7.4). Catalysed by 4-hydroxy-3-methylbut-2-en-1-yl diphosphate reductase: TSH58p_16130.
  trans,trans-Farnesyl diphosphate => di-trans,poly-cis-Undecaprenyl diphosphate. trans,trans-Farnesyl diphosphate + 8 Isopentenyl diphosphate <=> di-trans,poly-cis-Undecaprenyl diphosphate + 8 Diphosphate (R06447, EC 2.5.1.31). Catalysed by undecaprenyl diphosphate synthase: TSH58p_05750.
  trans,trans-Farnesyl diphosphate => all-trans-Octaprenyl diphosphate. trans,trans-Farnesyl diphosphate + 5 Isopentenyl diphosphate <=> all-trans-Octaprenyl diphosphate + 5 Diphosphate (R09248, EC 2.5.1.90). Catalysed by octaprenyl-diphosphate synthase: TSH58p_14455.

Name of this pathway: Terpenoid backbone biosynthesis - Azospirillum sp. TSH58
KEGG pathway azt00900
Class: Metabolism > Metabolism of terpenoids and polyketides

Terpenoids, also known as isoprenoids, are a large class of natural products consisting of isoprene (C5) units. There are two biosynthetic pathways, the mevalonate pathway and the non-mevalonate pathway or the MEP/DOXP pathway, for the terpenoid building blocks: isopentenyl diphosphate (IPP) and dimethylallyl diphosphate (DMAPP). The action of prenyltransferases then generates higher-order building blocks: geranyl diphosphate (GPP), farsenyl diphosphate (FPP), and geranylgeranyl diphosphate (GGPP), which are the precursors of monoterpenoids (C10), sesquiterpenoids (C15), and diterpenoids (C20), respectively. Condensation of these building blocks gives rise to the precursors of sterols (C30) and carotenoids (C40). The MEP/DOXP pathway is absent in higher animals and fungi, but in green plants the MEP/DOXP and mevalonate pathways co-exist in separate cellular compartments. The MEP/DOXP pathway, operating in the plastids, is responsible for the formation of essential oil monoterpenes and linalyl acetate, some sesquiterpenes, diterpenes, and carotenoids and phytol. The mevalonate pathway, operating in the cytosol, gives rise to triterpenes, sterols, and most sesquiterpenes.
